Path2Models BMID000000141312: Carbon fixation pathways in prokaryotes
Organism: Metallosphaera cuprina (strain Ar-4)
41 reactions and 83 genes.
The model assigns no subsystems; reactions are grouped by the KEGG pathway of their KEGG reaction, so a group may be only a fragment of its pathway. Arrows are two-way because the pipeline did not curate directions.

1. Succinate:CoA ligase (ADP-forming) (MNXR4958_i), EC 6.2.1.4, 6.2.1.5
   ADP + phosphate + succinyl-CoA(5-) <=> CoA + succinate(2-) + ATP  (intracellular)
   Genes: MCUP_RS03350 or sucD

2. Succinate:(acceptor) oxidoreductase (MNXR55430_i), EC 1.3.5.1, 1.3.99.1
   H(+) + succinate(2-) + FAD <=> H(+) + FADH2 + fumarate(2-)  (intracellular)
   Genes: MCUP_RS06525 or MCUP_RS06530 or MCUP_RS06535

3. (S)-malate hydro-lyase (fumarate-forming) (MNXR2338_i), EC 4.2.1.2
   H2O + fumarate(2-) <=> (S)-malate  (intracellular)
   Genes: MCUP_RS03805 or MetaCyc_GHTI_773_MONOMER

4. (S)-malate:NAD+ oxidoreductase (MNXR3464_i), EC 1.1.1.299, 1.1.1.37, 1.1.1.38
   H(+) + NADH(2-) + oxaloacetate <=> NAD(+) + (S)-malate  (intracellular)
   Genes: MCUP_RS07675 or MetaCyc_GHTI_1656_MONOMER

5. succinyl-CoA:malate CoA-transferase (MNXR14596_i), EC 2.8.3.-
   succinyl-CoA(5-) + (S)-malate <=> (S)-malyl-CoA + succinate(2-)  (intracellular)
   Genes: MCUP_RS03350 or sucD

6. (S)-3-Hydroxybutanoyl-CoA:NAD+ oxidoreductase (MNXR2899_i), EC 1.1.1.157, 1.1.1.211, 1.1.1.35
   H(+) + NADH(2-) + acetoacetyl-CoA(4-) <=> (S)-3-hydroxybutanoyl-CoA(4-) + NAD(+)  (intracellular)
   Genes: MCUP_RS07915 or MCUP_RS04105

7. (S)-3-Hydroxybutanoyl-CoA hydro-lyase (MNXR1863_i), EC 4.2.1.-, 4.2.1.116, 4.2.1.17, 4.2.1.55
   H2O + crotonoyl-CoA(4-) <=> (S)-3-hydroxybutanoyl-CoA(4-)  (intracellular)
   Genes: MCUP_RS07915 or MetaCyc_GHTI_1466_MONOMER or MetaCyc_GHTI_1704_MONOMER or MetaCyc_GHTI_1716_MONOMER or MetaCyc_GHTI_1717_MONOMER

8. 5-methyltetrahydrofolate:NAD+ oxidoreductase (MNXR3644_i), EC 1.5.1.20
   H(+) + NADH(2-) + (6R)-5,10-methylenetetrahydrofolate <=> 5-methyltetrahydrofolate(2-) + NAD(+)  (intracellular)

9. isocitrate hydro-lyase (cis-aconitate-forming) (MNXR30609_i), EC 4.2.1.3
   H2O + cis-aconitate(3-) <=> isocitrate(3-)  (intracellular)
   Genes: acnA

10. Isocitrate:NADP+ oxidoreductase (decarboxylating) (MNXR31729_i), EC 1.1.1.42
   CO(2) + 2-oxoglutarate + NADPH <=> NADP(+) + isocitrate(3-)  (intracellular)
   Genes: MCUP_RS06665

11. 3-hydroxypropionate:NADP+ oxidoreductase (MNXR8993_i), EC 1.1.1.-, 1.1.1.298
   H(+) + 3-oxopropanoate + NADPH <=> NADP(+) + 3-hydroxypropanoate  (intracellular)
   Genes: MCUP_RS01500 or MetaCyc_GHTI_303_MONOMER

12. 3-hydroxypropionate:CoA ligase (AMP-forming) (MNXR9356_i), EC 6.2.1.36
   diphosphate(3-) + 3-hydroxypropanoyl-CoA(4-) + AMP <=> CoA + ATP + 3-hydroxypropanoate  (intracellular)
   Genes: acs or MetaCyc_GHTI_768_MONOMER

13. propanoyl-CoA:NADP+ 2-oxidoreductase (MNXR8996_i), EC 1.3.1.-, 1.3.1.84
   H(+) + NADPH + acryloyl-CoA(4-) <=> NADP(+) + propionyl-CoA(4-)  (intracellular)
   Genes: MCUP_RS04090

14. 3-oxopropanoate:NADP+ oxidoreductase (CoA-malonylating) (MNXR8994_i), EC 1.2.1.-, 1.2.1.18, 1.2.1.75
   H(+) + malonyl-CoA(5-) + NADPH <=> CoA + 3-oxopropanoate + NADP(+)  (intracellular)
   Genes: asd

15. formate:NADP+ oxidoreductase (MNXR6148_i), EC 1.2.1.2, 1.2.1.43
   formate + NADP(+) <=> CO(2) + NADPH  (intracellular)
   Genes: fdhF or fdhF or MetaCyc_GHTI_769_MONOMER or MetaCyc_GHTI_915_MONOMER

16. pyruvate:ferredoxin 2-oxidoreductase (CoA-acetylating) (MNXR56605_i), EC 1.2.7.-, 1.2.7.1
   H(+) + CO(2) + reduced ferredoxin + acetyl-CoA(4-) <=> CoA + oxidized ferredoxin + pyruvate  (intracellular)
   Genes: MCUP_RS07460 or MCUP_RS07465 or MCUP_RS07470 or MCUP_RS07475 or porB or MCUP_RS08305 or MCUP_RS08310 or MCUP_RS08315 or MCUP_RS01420 or MCUP_RS01610 or MCUP_RS03500 or MCUP_RS05455 or MetaCyc_GHTI_652_MONOMER or MetaCyc_GHTI_655_MONOMER or MetaCyc_GHTI_1610_MONOMER or MetaCyc_GHTI_1611_MONOMER or MetaCyc_GHTI_1612_MONOMER or MetaCyc_GHTI_1613_MONOMER or MetaCyc_GHTI_1781_MONOMER or MetaCyc_GHTI_1783_MONOMER or MetaCyc_GHTI_1784_MONOMER

17. 2-oxoglutarate:ferredoxin oxidoreductase (decarboxylating) (MNXR3972_i), EC 1.2.7.3
   2 H(+) + CO(2) + 2 reduced ferredoxin + succinyl-CoA(5-) <=> CoA + 2 oxidized ferredoxin + 2-oxoglutarate  (intracellular)
   Genes: MCUP_RS07375 or MCUP_RS07380 or MCUP_RS01420 or MCUP_RS01610 or MCUP_RS03500 or MCUP_RS05455

18. ATP:pyruvate,water phosphotransferase (MNXR4414_i), EC 2.7.9.2
   H2O + pyruvate + ATP <=> 2 H(+) + AMP + phosphoenolpyruvate + phosphate  (intracellular)
   Genes: ppsA or pyk or MetaCyc_GHTI_293_MONOMER or MetaCyc_GHTI_550_MONOMER or MetaCyc_GHTI_1679_MONOMER

19. phosphate:oxaloacetate carboxy-lyase (adding phosphate;phosphoenolpyruvate-forming) (MNXR4381_i), EC 4.1.1.31
   H(+) + oxaloacetate + phosphate <=> CO(2) + H2O + phosphoenolpyruvate  (intracellular)
   Genes: ppcA or MCUP_RS03765

20. Pyruvate:carbon-dioxide ligase (ADP-forming) (MNXR4112_i), EC 6.4.1.1
   pyruvate + ATP + bicarbonate <=> H(+) + oxaloacetate + ADP + phosphate  (intracellular)

21. acetyl-CoA:oxaloacetate C-acetyltransferase [(pro-S)-carboxymethyl-forming, ADP-phosphorylating] (MNXR389_i), EC 2.3.3.8, 4.1.3.6
   CoA + citrate + ATP <=> acetyl-CoA(4-) + oxaloacetate + ADP + phosphate  (intracellular)
   Genes: MCUP_RS03640 or gltA or MCUP_RS07990

22. Acetate:CoA ligase (AMP-forming) (MNXR453_i), EC 6.2.1.1
   diphosphate(3-) + AMP + acetyl-CoA(4-) <=> CoA + acetate + ATP  (intracellular)
   Genes: acs or MCUP_RS04770 or MCUP_RS07885 or MCUP_RS08505 or MetaCyc_GHTI_904_MONOMER

23. Acetyl-CoA:acetyl-CoA C-acetyltransferase (MNXR341_i), EC 2.3.1.16, 2.3.1.9
   CoA + acetoacetyl-CoA(4-) <=> 2 acetyl-CoA(4-)  (intracellular)
   Genes: MCUP_RS06745 or MCUP_RS07930 or MCUP_RS07970 or MCUP_RS08485 or MCUP_RS08490

24. Acetyl-CoA:carbon-dioxide ligase (ADP-forming) (MNXR358_i), EC 6.4.1.2
   H(+) + malonyl-CoA(5-) + ADP + phosphate <=> acetyl-CoA(4-) + ATP + bicarbonate  (intracellular)
   Genes: MCUP_RS04335 or MCUP_RS09105 or MCUP_RS09110

25. Propanoyl-CoA:carbon-dioxide ligase (ADP-forming) (MNXR4384_i), EC 6.4.1.3
   H(+) + (S)-methylmalonyl-CoA(5-) + ADP + phosphate <=> ATP + bicarbonate + propionyl-CoA(4-)  (intracellular)
   Genes: MCUP_RS04335 or MCUP_RS09105 or MCUP_RS09110

26. (3S)-citryl-CoA oxaloacetate-lyase (acetyl-CoA-forming) (MNXR7118_i), EC 4.1.3.34
   acetyl-CoA(4-) + oxaloacetate <=> (3S)-citryl-CoA(6-)  (intracellular)
   Genes: MetaCyc_GHTI_1719_MONOMER

27. (3S)-citramalyl-CoA pyruvate-lyase (acetyl-CoA-forming) (MNXR1173_i), EC 4.1.3.22, 4.1.3.24, 4.1.3.25
   acetyl-CoA(4-) + pyruvate <=> (3S)-citramalyl-CoA(5-)  (intracellular)
   Genes: MetaCyc_GHTI_1719_MONOMER

28. (3S)-citramalyl-CoA hydro-lyase (mesaconyl-C4-CoA-forming) (MNXR61082_i)
   (3S)-citramalyl-CoA(5-) <=> mesaconyl-C4-CoA + H2O  (intracellular)

29. mesaconyl-CoA C1,C4-CoA-mutase (MNXR61083_i), EC 2.8.3.-
   mesaconyl-C4-CoA <=> mesaconyl-C1-CoA  (intracellular)

30. R05076 (MNXR59771_i)
   H2O + mesaconyl-C1-CoA <=> (2R,3S)-β-methylmalyl-CoA  (intracellular)

31. 5,10-methylenetetrahydrofolate:NADP+ oxidoreductase (MNXR3642_i), EC 1.5.1.5
   (6R)-5,10-methylenetetrahydrofolate + NADP(+) <=> (6R)-5,10-methenyltetrahydrofolate + NADPH  (intracellular)

32. 5,10-Methenyltetrahydrofolate 5-hydrolase (decyclizing) (MNXR3641_i), EC 3.5.4.9, 6.3.4.3
   H2O + (6R)-5,10-methenyltetrahydrofolate <=> H(+) + 10-formyltetrahydrofolate(2-)  (intracellular)

33. Formate:tetrahydrofolate ligase (ADP-forming) (MNXR2319_i), EC 3.5.4.9, 6.3.4.3
   ATP + formate + (6S)-5,6,7,8-tetrahydrofolate <=> 10-formyltetrahydrofolate(2-) + ADP + phosphate  (intracellular)
   Genes: purT

34. R09281 (MNXR9987_i), EC 1.1.1.-, 1.1.1.19, 1.1.1.n11, 1.2.1.-
   H(+) + 4-oxobutanoate + NADPH <=> NADP(+) + 4-hydroxybutyrate  (intracellular)
   Genes: MetaCyc_GHTI_835_MONOMER

35. 4-hydroxybutyrate:CoA ligase (AMP-forming) (MNXR18748_i), EC 6.2.1.-
   diphosphate(3-) + AMP + 4-hydroxybutyryl-CoA(4-) <=> CoA + ATP + 4-hydroxybutyrate  (intracellular)
   Genes: MetaCyc_GHTI_837_MONOMER

36. citrate hydro-lyase (cis-aconitate-forming) (MNXR443_i), EC 4.2.1.3, 4.2.1.4
   H2O + cis-aconitate(3-) <=> citrate  (intracellular)
   Genes: acnA or MetaCyc_GHTI_776_MONOMER

37. (R)-Methylmalonyl-CoA CoA-carbonylmutase (MNXR3604_i), EC 5.4.99.2
   succinyl-CoA(5-) <=> (R)-methylmalonyl-CoA(5-)  (intracellular)
   Genes: MCUP_RS01190 or MCUP_RS07125

38. Methylmalonyl-CoA epimerase (MNXR3601_i), EC 5.1.99.1
   (R)-methylmalonyl-CoA(5-) <=> (S)-methylmalonyl-CoA(5-)  (intracellular)
   Genes: mce

39. Vinylacetyl-CoA delta3-delta2-isomerase (MNXR6253_i), EC 5.3.3.3
   crotonoyl-CoA(4-) <=> vinylacetyl-CoA(4-)  (intracellular)
   Genes: MCUP_RS04485 or MetaCyc_GHTI_912_MONOMER

40. 4-hydroxybutanoyl-CoA hydro-lyase (MNXR9004_i), EC 4.2.1.120
   H2O + vinylacetyl-CoA(4-) <=> 4-hydroxybutyryl-CoA(4-)  (intracellular)
   Genes: MCUP_RS04485 or MetaCyc_GHTI_912_MONOMER

41. 3-Hydroxypropionyl-CoA hydro-lyase (MNXR4458_i), EC 4.2.1.116, 4.2.1.17
   H2O + acryloyl-CoA(4-) <=> 3-hydroxypropanoyl-CoA(4-)  (intracellular)
   Genes: MCUP_RS01460 or MetaCyc_GHTI_296_MONOMER

Genes: MCUP_RS07460, MCUP_RS07465, MCUP_RS07470, MCUP_RS07475, porB, MCUP_RS08305, MCUP_RS08310, MCUP_RS08315, MCUP_RS01420, MCUP_RS01610, MCUP_RS03500, MCUP_RS05455, MetaCyc_GHTI_652_MONOMER, MetaCyc_GHTI_655_MONOMER, MetaCyc_GHTI_1610_MONOMER, MetaCyc_GHTI_1611_MONOMER, MetaCyc_GHTI_1612_MONOMER, MetaCyc_GHTI_1613_MONOMER, MetaCyc_GHTI_1781_MONOMER, MetaCyc_GHTI_1783_MONOMER, MetaCyc_GHTI_1784_MONOMER, acs, MCUP_RS04770, MCUP_RS07885, MCUP_RS08505, MetaCyc_GHTI_904_MONOMER, MCUP_RS07375, MCUP_RS07380, MCUP_RS03350, sucD, MCUP_RS03805, MetaCyc_GHTI_773_MONOMER, acnA, MetaCyc_GHTI_776_MONOMER, MCUP_RS07675, MetaCyc_GHTI_1656_MONOMER, MCUP_RS06745, MCUP_RS07930, MCUP_RS07970, MCUP_RS08485, MCUP_RS08490, MCUP_RS01190, MCUP_RS07125, mce, MCUP_RS04335, MCUP_RS09105, MCUP_RS09110, MCUP_RS06665, ppcA, MCUP_RS03765, ppsA, pyk, MetaCyc_GHTI_293_MONOMER, MetaCyc_GHTI_550_MONOMER, MetaCyc_GHTI_1679_MONOMER, MCUP_RS04485, MetaCyc_GHTI_912_MONOMER, MCUP_RS06525, MCUP_RS06530, MCUP_RS06535, MCUP_RS07915, MetaCyc_GHTI_1466_MONOMER, MetaCyc_GHTI_1704_MONOMER, MetaCyc_GHTI_1716_MONOMER, MetaCyc_GHTI_1717_MONOMER, MCUP_RS04105, MCUP_RS01500, MetaCyc_GHTI_303_MONOMER, MetaCyc_GHTI_768_MONOMER, MCUP_RS01460, MetaCyc_GHTI_296_MONOMER, MCUP_RS04090, asd, purT, MCUP_RS03640, gltA, MCUP_RS07990, fdhF, MetaCyc_GHTI_769_MONOMER, MetaCyc_GHTI_915_MONOMER, MetaCyc_GHTI_1719_MONOMER, MetaCyc_GHTI_835_MONOMER, MetaCyc_GHTI_837_MONOMER